Peptidoglycan biosynthesis in Carboxydothermus hydrogenoformans (strain Z-2901 / DSM 6008)
Subsystem of Path2Models BMID000000141550, a genome-scale metabolic model of Carboxydothermus hydrogenoformans (strain Z-2901 / DSM 6008). It holds 15 reactions and 22 genes.
The model assigns no subsystems; reactions are grouped by the KEGG pathway of their KEGG reaction, so a group may be only a fragment of its pathway. Arrows are two-way because the pipeline did not curate directions.

1. UDP-N-acetylmuramoyl-L-alanyl-D-glutamyl-meso-2,6-diaminoheptanedioate:D-alanyl-D-alanine ligase(ADP-forming) (MNXR5251_i), EC 6.3.2.10, 6.3.2.15
   H(+) + UDP-N-acetylmuramoyl-L-alanyl-D-glutamyl-6-carboxy-L-lysyl-D-alanyl-D-alanine + ADP + phosphate ⇌ UDP-N-acetylmuramoyl-L-alanyl-D-gamma-glutamyl-meso-2,6-diaminoheptanedioate(4-) + ATP + D-alanyl-D-alanine  (intracellular)
   Genes: CHY_2073 or MetaCyc_GJCN_2072_MONOMER

2. D-alanine:D-alanine ligase (ADP-forming) (MNXR614_i), EC 6.3.2.4
   H(+) + D-alanyl-D-alanine + ADP + phosphate ⇌ 2 D-alanine zwitterion + ATP  (intracellular)
   Genes: CHY_1346 or MetaCyc_GJCN_1345_MONOMER

3. UDP-N-acetylmuramoyl-L-alanyl-D-glutamyl-L-lysine:alanyl-D-alanine ligase (ADP-forming) (MNXR56012_i), EC 6.3.2.10
   H(+) + ADP + UDP-N-acetyl-alpha-D-muramoyl-L-alanyl-gamma-D-glutamyl-L-lysyl-D-alanyl-D-alanine + phosphate ⇌ ATP + D-alanyl-D-alanine + UDP-N-acetylmuramoyl-L-alanyl-D-gamma-glutamyl-L-lysine(3-)  (intracellular)
   Genes: CHY_2073

4. UDP-N-acetylmuramoyl-L-alanyl-D-glutamate:L-lysine gamma-ligase (ADP-forming) (MNXR55972_i), EC 6.3.2.7
   H(+) + ADP + UDP-N-acetylmuramoyl-L-alanyl-D-gamma-glutamyl-L-lysine(3-) + phosphate ⇌ ATP + L-lysinium(1+) + UDP-N-acetylmuramoyl-L-alanyl-D-glutamate(4-)  (intracellular)
   Genes: MetaCyc_GJCN_2073_MONOMER

5. UDP-N-acetylmuramoyl-L-alanyl-D-glutamate:(L)-meso-2,6-diaminoheptanedioate gamma-ligase (ADP-forming) (MNXR5186_i), EC 6.3.2.13
   H(+) + UDP-N-acetylmuramoyl-L-alanyl-D-gamma-glutamyl-meso-2,6-diaminoheptanedioate(4-) + ADP + phosphate ⇌ ATP + meso-2,6-diaminopimelic acid dizwitterion + UDP-N-acetylmuramoyl-L-alanyl-D-glutamate(4-)  (intracellular)
   Genes: CHY_2074 or MetaCyc_GJCN_2073_MONOMER

6. UDP-N-acetylmuramoyl-L-alanine:D-glutamate ligase(ADP-forming) (MNXR5205_i), EC 6.3.2.9
   H(+) + ADP + phosphate + UDP-N-acetylmuramoyl-L-alanyl-D-glutamate(4-) ⇌ UDP-N-acetylmuramoyl-L-alaninate(3-) + ATP + D-glutamate  (intracellular)
   Genes: CHY_2071 or MetaCyc_GJCN_2070_MONOMER

7. UDP-N-acetylmuramate:L-alanine ligase (ADP-forming) (MNXR55986_i), EC 6.3.2.8
   H(+) + UDP-N-acetylmuramoyl-L-alaninate(3-) + ADP + phosphate ⇌ ATP + L-alanine zwitterion + UDP-N-acetyl-alpha-D-muramate  (intracellular)
   Genes: CHY_2068 or MetaCyc_GJCN_2067_MONOMER

8. UDP-N-acetylmuramate:NADP+ oxidoreductase (MNXR56251_i), EC 1.1.1.158
   H(+) + NADH(2-) + UDP-N-acetyl-3-O-(1-carboxylatovinyl)-alpha-D-glucosamine ⇌ UDP-N-acetyl-alpha-D-muramate + NAD(+)  (intracellular)
   Genes: CHY_2067

9. UDP-N-acetylmuramate:NADP+ oxidoreductase (MNXR55988_i), EC 1.1.1.158
   H(+) + UDP-N-acetyl-3-O-(1-carboxylatovinyl)-alpha-D-glucosamine + NADPH ⇌ NADP(+) + UDP-N-acetyl-alpha-D-muramate  (intracellular)
   Genes: CHY_2067 or MetaCyc_GJCN_2066_MONOMER

10. undecaprenyl-diphosphate phosphohydrolase (MNXR56541_i), EC 3.6.1.27
   H2O + Undecaprenyl diphosphate ⇌ H(+) + ditrans,octacis-undecaprenyl phosphate + phosphate  (intracellular)
   Genes: CHY_1158 or MetaCyc_GJCN_1157_MONOMER

11. UDPMurAc(oyl-L-Ala-D-gamma-Glu-L-Lys-D-Ala-D-Ala):undecaprenyl-phosphate phospho-N-acetylmuramoyl-pentapeptide-transferase (MNXR59903_i), EC 2.7.8.13
   undecaprenyldiphosphonato-N-acetylmuramoyl-L-alanyl-D-gamma-glutamyl-L-lysyl-D-alanyl-D-alanine + UMP(2-) ⇌ UDP-N-acetyl-alpha-D-muramoyl-L-alanyl-gamma-D-glutamyl-L-lysyl-D-alanyl-D-alanine + ditrans,octacis-undecaprenyl phosphate  (intracellular)
   Genes: CHY_2072

12. UDP-N-acetylmuramoyl-L-alanyl-gamma-D-glutamyl-meso-2,6-diaminopimeloyl-D-alanyl-D-alanine:undecaprenyl-phosphate phospho-N-acetylmuramoyl-pentapeptide-transferase (MNXR36199_i), EC 2.7.8.13
   UDP-N-acetylmuramoyl-L-alanyl-D-glutamyl-6-carboxy-L-lysyl-D-alanyl-D-alanine + ditrans,octacis-undecaprenyl phosphate ⇌ N-acetylmuramoyl-L-alanyl-D-glutamyl-meso-2,6-diaminopimelyl-D-alanyl-D-alanine-diphosphoundecaprenol + UMP(2-)  (intracellular)
   Genes: CHY_2072 or MetaCyc_GJCN_2071_MONOMER

13. UDP-N-acetyl-D-glucosamine:undecaprenyl-diphospho-N-acetylmuramoyl-L-alanyl-gamma-D-glutamyl-meso-2,6-diaminopimeloyl-D-alanyl-D-alanine 4-beta-N-acetylglucosaminlytransferase (MNXR55985_i), EC 2.4.1.227
   H(+) + N-acetylmuramoyl-L-alanyl-D-glutamyl-meso-2,6-diaminopimelyl-D-alanyl-D-alanine-diphosphoundecaprenyl-N-acetylglucosamine + UDP ⇌ N-acetylmuramoyl-L-alanyl-D-glutamyl-meso-2,6-diaminopimelyl-D-alanyl-D-alanine-diphosphoundecaprenol + UDP-N-acetyl-alpha-D-glucosamine(2-)  (intracellular)
   Genes: CHY_2069 or MetaCyc_GJCN_2068_MONOMER

14. Phosphoenolpyruvate:UDP-N-acetyl-D-glucosamine 1-carboxyvinyl-transferase (MNXR55980_i), EC 2.5.1.7
   UDP-N-acetyl-alpha-D-glucosamine(2-) + phosphoenolpyruvate ⇌ UDP-N-acetyl-3-O-(1-carboxylatovinyl)-alpha-D-glucosamine + phosphate  (intracellular)
   Genes: CHY_2066 or CHY_2542 or MetaCyc_GJCN_2065_MONOMER or MetaCyc_GJCN_2541_MONOMER

15. UDP-N-acetyl-D-glucosamine:N-acetyl-alpha-D-muramyl(oyl-L-Ala-gamma-D-Glu-L-Lys-D-Ala-D-Ala)-diphosphoundecaprenol 4-beta-N-acetylglucosaminlytransferase (MNXR55984_i), EC 2.4.1.227
   H(+) + undecaprenyldiphosphonato-N-acetyl-(N-acetylglucosaminyl)muramoyl-L-alanyl-gamma-D-glutamyl-L-lysyl-D-alanyl-D-alanine + UDP ⇌ undecaprenyldiphosphonato-N-acetylmuramoyl-L-alanyl-D-gamma-glutamyl-L-lysyl-D-alanyl-D-alanine + UDP-N-acetyl-alpha-D-glucosamine(2-)  (intracellular)
   Genes: CHY_2069 or MetaCyc_GJCN_2068_MONOMER

Genes: CHY_2073, MetaCyc_GJCN_2072_MONOMER, CHY_2074, MetaCyc_GJCN_2073_MONOMER, CHY_2068, MetaCyc_GJCN_2067_MONOMER, CHY_2071, MetaCyc_GJCN_2070_MONOMER, CHY_1346, MetaCyc_GJCN_1345_MONOMER, CHY_2066, CHY_2542, MetaCyc_GJCN_2065_MONOMER, MetaCyc_GJCN_2541_MONOMER, CHY_2067, MetaCyc_GJCN_2066_MONOMER, CHY_1158, MetaCyc_GJCN_1157_MONOMER, CHY_2069, MetaCyc_GJCN_2068_MONOMER, CHY_2072, MetaCyc_GJCN_2071_MONOMER